E. coli iJR904 (bioasp/meneco-pp): Reactions with no subsystem
Organism: an organism or community that the file does not name
11 reactions.

1. ALDD19x
   H2O + Nicotinamide adenine dinucleotide + Phenylacetaldehyde → 2 H+ + Phenylacetic acid + Nicotinamide adenine dinucleotide - reduced  (cytosol)

2. AMANAPE
   N-Acetyl-D-mannosamine 6-phosphate → N-Acetyl-D-glucosamine 6-phosphate  (cytosol)

3. DBTSr
   ATP C10H12N5O13P3 + CO2 + 7,8-Diaminononanoate ⇌ ADP C10H12N5O10P2 + 3 H+ + Phosphate + Dethiobiotin  (cytosol)

4. DHQD
   3-Dehydroquinate ⇌ H2O + 3-Dehydroshikimate  (cytosol)

5. IPDDIi
   Isopentenyl diphosphate → Dimethylallyl diphosphate  (cytosol)

6. KARA2i
   (S)-2-Aceto-2-hydroxybutanoate + H+ + Nicotinamide adenine dinucleotide phosphate - reduced → Nicotinamide adenine dinucleotide phosphate + (R)-2,3-Dihydroxy-3-methylpentanoate  (cytosol)

7. NNAT
   ATP C10H12N5O13P3 + H+ + Nicotinate D-ribonucleotide → Deamino-NAD+ + Diphosphate  (cytosol)

8. PRMICIi
   1-(5-Phosphoribosyl)-5-[(5-phosphoribosylamino)methylideneamino]imidazole-4-carboxamide → 5-[(5-phospho-1-deoxyribulos-1-ylamino)methylideneamino]-1-(5-phosphoribosyl)imidazole-4-carboxamide  (cytosol)

9. UAG2Ei
   UDP-N-acetyl-D-glucosamine → UDP-N-acetyl-D-mannosamine  (cytosol)

10. VPAMT
   3-Methyl-2-oxobutanoate + ala-L → Pyruvate + val-L  (cytosol)

11. XYLI2i
   D-Fructose → glc-D  (cytosol)